Nucleotide interconversion in Enterococcus faecium TX1330
Subsystem of AGORA2 Enterococcus faecium TX1330, a genome-scale metabolic model of Enterococcus faecium TX1330, version 2.01. It holds 58 reactions and 31 genes.

1. Adenylate Kinase, EC 2.7.4.3
   AMP + ATP ⇌ 2 ADP  (cytosol)
   Genes: 525279.3.1565_17.peg
   Rhea 12976; KEGG R00127; MetaNetX MNXR95450

2. Adentylate Kinase (GTP), EC 2.7.4.10, 2.7.4.4
   AMP + GTP ⇌ ADP + GDP  (cytosol)
   Genes: 525279.3.1565_17.peg
   MetaNetX MNXR95452

3. Adenylate Cyclase, EC 4.6.1.1
   ATP → 3,5-cyclic AMP(1-) + Diphosphate  (cytosol)
   Genes: 525279.3.peg.1912
   Rhea 15392; KEGG R00089; MetaNetX MNXR95444

4. ADPribose Diphosphatase, EC 3.6.1.13
   ADPribose + Water → AMP + 2 proton + alpha-D-Ribose 5-phosphate  (cytosol)
   Genes: 525279.3.peg.1023
   MetaNetX MNXR95480

5. 3, 5-Bisphosphate Nucleotidase, EC 3.1.3.7, 3.1.3.97
   Water + adenosine 3,5-bismonophosphate(4-) → AMP + hydrogenphosphate  (cytosol)
   Rhea 10043; KEGG R00188; MetaNetX MNXR96321

6. ATPcytidine 5-Phosphotransferase, EC 2.7.1.213, 2.7.1.48
   ATP + Cytidine → ADP + CMP + proton  (cytosol)
   Genes: 525279.3.peg.1205
   Rhea 24677; KEGG R00513; MetaNetX MNXR97041

7. cytidine kinase (GTP), EC 2.7.1.213, 2.7.1.48
   Cytidine + GTP → CMP + GDP + proton  (cytosol)
   Genes: 525279.3.peg.1205
   Rhea 28165; KEGG R00517; MetaNetX MNXR97042

8. Cytidylate Kinase (CMP), EC 2.7.4.14, 2.7.4.25
   ATP + CMP ⇌ ADP + CDP  (cytosol)
   Genes: 525279.3.peg.945
   Rhea 11603; KEGG R00512; MetaNetX MNXR97047

9. adenylate kinase (CTP)
   AMP + CTP ⇌ ADP + CDP  (cytosol)
   Genes: 525279.3.1565_17.peg

10. Nucleoside-Diphosphate Kinase (ATP:CDP), EC 2.7.4.6
   ATP + CDP ⇌ ADP + CTP  (cytosol)
   Genes: 525279.3.peg.897
   Rhea 25240; KEGG R00570; MetaNetX MNXR101936

11. ribonucleoside-triphosphate reductase (CTP), EC 1.17.4.2
   CTP + Reduced thioredoxin → dCTP + Water + Oxidized thioredoxin  (cytosol)
   Genes: 525279.3.peg.2310
   KEGG R02022; MetaNetX MNXR104076

12. adenylate kinase (dCTP)
   AMP + dCTP ⇌ ADP + dCDP  (cytosol)
   Genes: 525279.3.1565_17.peg

13. Cytidylate Kinase (dCMP), EC 2.7.4.13, 2.7.4.14, 2.7.4.25
   ATP + dCMP ⇌ ADP + dCDP  (cytosol)
   Genes: 525279.3.peg.945
   Rhea 25097; KEGG R01665; MetaNetX MNXR97053

14. Nucleoside-Diphosphate Kinase (ATP:dCDP), EC 2.7.4.6
   ATP + dCDP ⇌ ADP + dCTP  (cytosol)
   Genes: 525279.3.peg.897
   Rhea 27681; KEGG R02326; MetaNetX MNXR101939

15. Ribonucleoside-Diphosphate Reductase (CDP), EC 1.17.4.1
   CDP + Reduced thioredoxin → dCDP + Water + Oxidized thioredoxin  (cytosol)
   Genes: 525279.3.peg.1865 and 525279.3.peg.1866 and 525279.3.peg.877
   KEGG R02024; MetaNetX MNXR104064

16. Deoxyadenosine Kinase, EC 2.7.1.145, 2.7.1.74, 2.7.1.76
   ATP + 2-deoxyadenosine → ADP + dAMP(2-) + proton  (cytosol)
   Genes: 525279.3.peg.1252 or 525279.3.peg.1449 or 525279.3.peg.907
   Rhea 23455; KEGG R02089; MetaNetX MNXR97079

17. ATP:AMP Phosphotransferase Ec:2.7.4.11
   ATP + dAMP(2-) ⇌ ADP + dADP  (cytosol)
   Genes: 525279.3.peg.1565
   MetaNetX MNXR68634

18. adenylate kinase (dATP)
   AMP + dATP ⇌ ADP + dADP  (cytosol)
   Genes: 525279.3.1565_17.peg

19. guanylate kinase (GMPdATP), EC 2.7.4.8
   dATP + GMP ⇌ dADP + GDP  (cytosol)
   Genes: 525279.3.peg.2115 or 525279.3.peg.212
   MetaNetX MNXR69139

20. Nucleoside-Diphosphate Kinase (ATP:dADP), EC 2.7.4.6
   ATP + dADP ⇌ ADP + dATP  (cytosol)
   Genes: 525279.3.peg.897
   Rhea 27677; KEGG R01137; MetaNetX MNXR101940

21. Deoxyuridine Kinase (ATP:Deoxyuridine), EC 2.7.1.145, 2.7.1.21
   ATP + Deoxyuridine → ADP + dUMP + proton  (cytosol)
   Genes: 525279.3.peg.2030
   Rhea 28209; KEGG R02099; MetaNetX MNXR97817

22. Thymidylate Synthase, EC 2.1.1.45
   dUMP + 5,10-Methylenetetrahydrofolate → 7,8-Dihydrofolate + dTMP  (cytosol)
   Genes: 525279.3.1076_20.peg
   KEGG R02101; MetaNetX MNXR104889

23. DTMP Kinase, EC 2.7.4.12, 2.7.4.13, 2.7.4.9
   ATP + dTMP → ADP + dTDP  (cytosol)
   Genes: 525279.3.peg.2302
   Rhea 13520; KEGG R02094; MetaNetX MNXR97804

24. adenylate kinase (dTTP)
   AMP + dTTP ⇌ ADP + dTDP  (cytosol)
   Genes: 525279.3.1565_17.peg

25. Nucleoside-Diphosphate Kinase (ATP:dTDP), EC 2.7.4.6
   ATP + dTDP ⇌ ADP + dTTP  (cytosol)
   Genes: 525279.3.peg.897
   Rhea 27685; KEGG R02093; MetaNetX MNXR101937

26. ATP:dUMP Phosphotransferase, EC 3.2.1.18
   ATP + dUMP ⇌ ADP + dUDP  (cytosol)
   Genes: 525279.3.peg.474
   MetaNetX MNXR70065

27. adenylate kinase (dUTP)
   AMP + dUTP ⇌ ADP + dUDP  (cytosol)
   Genes: 525279.3.1565_17.peg

28. Nucleoside-Diphosphate Kinase (ATP:dUDP), EC 2.7.4.6
   ATP + dUDP ⇌ ADP + dUTP  (cytosol)
   Genes: 525279.3.peg.897
   Rhea 28585; KEGG R02331; MetaNetX MNXR101938

29. Deoxyuridine Phosphorylase, EC 2.4.2.1, 2.4.2.2, 2.4.2.3, 2.4.2.4
   Deoxyuridine + hydrogenphosphate ⇌ 2-Deoxy-D-ribose 1-phosphate + uracil  (cytosol)
   Genes: 525279.3.peg.1525 or (525279.3.peg.1533 and 525279.3.peg.1534)
   Rhea 22827; KEGG R02484; MetaNetX MNXR97818

30. Nucleoside-Diphosphate Kinase (ATP:GDP), EC 2.7.4.6
   ATP + GDP ⇌ ADP + GTP  (cytosol)
   Genes: 525279.3.peg.897
   Rhea 27689; KEGG R00330; MetaNetX MNXR96119

31. Nucleoside-Diphosphate Kinase (ATP:UDP), EC 2.7.4.6
   ATP + UDP ⇌ ADP + UTP  (cytosol)
   Genes: 525279.3.897_16.peg
   Rhea 25101; KEGG R00156; MetaNetX MNXR101935

32. CTP Synthase (NH3), EC 6.3.4.2
   ATP + Ammonium + UTP → ADP + CTP + 2 proton + hydrogenphosphate  (cytosol)
   Genes: 525279.3.peg.2283
   Rhea 16600; KEGG R00571; MetaNetX MNXR96944

33. UTPcytidine 5-phosphotransferase, EC 2.7.1.48
   Cytidine + UTP → CMP + proton + UDP  (cytosol)
   Genes: 525279.3.peg.1205
   MetaNetX MNXR73672

34. ribonucleoside-triphosphate reductase (UTP), EC 1.17.4.2
   Reduced thioredoxin + UTP → dUTP + Water + Oxidized thioredoxin  (cytosol)
   Genes: 525279.3.peg.2310
   KEGG R02023; MetaNetX MNXR104079

35. Uridine triphosphate:AMP phosphotransferase, EC 2.7.4.10
   AMP + UTP ⇌ ADP + UDP  (cytosol)
   Genes: 525279.3.1565_17.peg
   MetaNetX MNXR73615

36. Purine-Nucleoside Phosphorylase (Adenosine), EC 2.4.2.1
   Adenosine + hydrogenphosphate ⇌ Adenine + alpha-D-Ribose 1-phosphate  (cytosol)
   Genes: 525279.3.peg.1533 and 525279.3.peg.1534
   Rhea 27645; KEGG R01561; MetaNetX MNXR103343

37. adenine deaminase, EC 3.5.4.2
   Adenine + Water + proton → Hypoxanthine + Ammonium  (cytosol)
   Genes: 525279.3.peg.1949
   Rhea 23691; KEGG R01244; MetaNetX MNXR95443

38. Purine-Nucleoside Phosphorylase (Xanthosine), EC 2.4.2.-, 2.4.2.1
   hydrogenphosphate + xanthosine ⇌ alpha-D-Ribose 1-phosphate + Xanthine  (cytosol)
   Genes: 525279.3.peg.1533 and 525279.3.peg.1534
   Rhea 27641; KEGG R02297; MetaNetX MNXR103349

39. Ribonucleoside-Diphosphate Reductase (ADP), EC 1.17.4.1
   ADP + Reduced thioredoxin → dADP + Water + Oxidized thioredoxin  (cytosol)
   Genes: 525279.3.peg.1865 and 525279.3.peg.1866 and 525279.3.peg.877
   KEGG R02017; MetaNetX MNXR104060

40. Ribonucleoside-Diphosphate Reductase (GDP), EC 1.17.4.1
   GDP + Reduced thioredoxin → dGDP + Water + Oxidized thioredoxin  (cytosol)
   Genes: 525279.3.peg.1865 and 525279.3.peg.1866 and 525279.3.peg.877
   KEGG R02019; MetaNetX MNXR104062

41. adenylate kinase (dGTP)
   AMP + dGTP ⇌ ADP + dGDP  (cytosol)
   Genes: 525279.3.1565_17.peg

42. Deoxyguanylate Kinase (dGMP:ATP), EC 2.7.4.12, 2.7.4.13, 2.7.4.8
   ATP + dGMP ⇌ ADP + dGDP  (cytosol)
   Genes: 525279.3.peg.2115 or 525279.3.peg.212
   Rhea 12700; KEGG R02090; MetaNetX MNXR97320

43. Nucleoside-Diphosphate Kinase (ATP:dGDP), EC 2.7.4.6
   ATP + dGDP ⇌ ADP + dGTP  (cytosol)
   Genes: 525279.3.peg.897
   Rhea 27693; KEGG R01857; MetaNetX MNXR96118

44. Nucleoside triphosphate tripolyhydrolase, EC 3.1.5.1
   dGTP + Water → Deoxyguanosine + triphosphate(5-)  (cytosol)
   Genes: 525279.3.peg.769
   MetaNetX MNXR69563

45. ATP:Deoxyguanosine 5-Phosphotransferase, EC 2.7.1.113
   ATP + Deoxyguanosine → ADP + dGMP + proton  (cytosol)
   Genes: 525279.3.peg.1252 or 525279.3.peg.1449 or 525279.3.peg.907
   MetaNetX MNXR1527

46. adenylate kinase (Inorganic triphosphate), EC 2.7.4.3
   AMP + triphosphate(5-) ⇌ ADP + Diphosphate  (cytosol)
   Genes: 525279.3.peg.1565
   MetaNetX MNXR480

47. Ribonucleoside-Diphosphate Reductase (UDP), EC 1.17.4.1
   Reduced thioredoxin + UDP → dUDP + Water + Oxidized thioredoxin  (cytosol)
   Genes: 525279.3.peg.1865 and 525279.3.peg.1866 and 525279.3.peg.877
   KEGG R02018; MetaNetX MNXR104066

48. ribonucleoside-triphosphate reductase (ATP), EC 1.17.4.2
   ATP + Reduced thioredoxin → dATP + Water + Oxidized thioredoxin  (cytosol)
   Genes: 525279.3.peg.2310
   KEGG R02014; MetaNetX MNXR104070

49. ribonucleoside-triphosphate reductase (GTP), EC 1.17.4.2
   GTP + Reduced thioredoxin → dGTP + Water + Oxidized thioredoxin  (cytosol)
   Genes: 525279.3.peg.2310
   KEGG R02020; MetaNetX MNXR104073

50. Thymidine Kinase (ATP:Thymidine), EC 2.7.1.145, 2.7.1.21
   ATP + Thymidine → ADP + dTMP + proton  (cytosol)
   Genes: 525279.3.peg.2030
   KEGG R01567; MetaNetX MNXR104885

51. UMP Kinase, EC 2.7.4.14, 2.7.4.22, 2.7.4.4
   ATP + UMP ⇌ ADP + UDP  (cytosol)
   Genes: 525279.3.peg.474
   KEGG R00158; MetaNetX MNXR105118

52. Adenylosuccinate Synthase, EC 6.3.4.4
   L-aspartate + GTP + IMP → N6-(1,2-Dicarboxyethyl)-AMP + GDP + 2 proton + hydrogenphosphate  (cytosol)
   Genes: 525279.3.1484.peg
   Rhea 15756; KEGG R01135; MetaNetX MNXR95495

53. ITPcytidine 5-phosphotransferase, EC 2.7.4.14
   Cytidine + ITP(3-) → CMP + proton + IDP(3-)  (cytosol)
   Genes: 525279.3.peg.945
   MetaNetX MNXR73711

54. Nucleoside-Diphosphate Kinase (ATP:IDP), EC 2.7.4.6
   ATP + IDP(3-) ⇌ ADP + ITP(3-)  (cytosol)
   Genes: 525279.3.peg.897
   Rhea 30350; KEGG R00722; MetaNetX MNXR101941

55. Guanylate Kinase (GMP:ATP), EC 2.7.4.8
   ATP + GMP ⇌ ADP + GDP  (cytosol)
   Genes: 525279.3.peg.2115 or 525279.3.peg.212
   Rhea 20783; KEGG R00332; MetaNetX MNXR100144

56. GMP Reductase, EC 1.7.1.7
   GMP + 2 proton + Nicotinamide adenine dinucleotide phosphate - reduced → IMP + Nicotinamide adenine dinucleotide phosphate + Ammonium  (cytosol)
   Genes: 525279.3.8.peg
   Rhea 17188; KEGG R01134; MetaNetX MNXR100382

57. IMP Dehydrogenase, EC 1.1.1.205
   Water + IMP + Nicotinamide adenine dinucleotide → proton + Nicotinamide adenine dinucleotide - reduced + Xanthosine 5-phosphate  (cytosol)
   Genes: 525279.3.1521_19.peg
   Rhea 11711; KEGG R01130; MetaNetX MNXR100830

58. GMP Synthase, EC 6.3.5.2
   ATP + L-glutamine + Water + Xanthosine 5-phosphate → AMP + L-glutamate + GMP + 2 proton + Diphosphate  (cytosol)
   Genes: 525279.3.1397_17.peg
   Rhea 11683; KEGG R01231; MetaNetX MNXR100384

Genes: 525279.3.peg.1949, 525279.3.1565_17.peg, 525279.3.peg.1565, 525279.3.peg.1912, 525279.3.peg.1023, 525279.3.1484.peg, 525279.3.peg.2283, 525279.3.peg.1205, 525279.3.peg.945, 525279.3.peg.1252, 525279.3.peg.1449, 525279.3.peg.907, 525279.3.peg.2115, 525279.3.peg.212, 525279.3.peg.2302, 525279.3.peg.2030, 525279.3.peg.1525, 525279.3.peg.1533, 525279.3.peg.1534, 525279.3.8.peg, 525279.3.1397_17.peg, 525279.3.1521_19.peg, 525279.3.peg.897, 525279.3.897_16.peg, 525279.3.peg.769, 525279.3.peg.1865, 525279.3.peg.1866, 525279.3.peg.877, 525279.3.peg.2310, 525279.3.1076_20.peg, 525279.3.peg.474